Pentose and glucuronate interconversions in Pseudomonas luteola
Subsystem of 47886.11 (emmamglass/ProbioticsAndWomensHealth), a genome-scale metabolic model of Pseudomonas luteola. It holds 14 reactions and 23 genes.
The model file names no subsystems; reactions are grouped by the subsystem or pathway that their identifiers have in BiGG, VMH, KEGG or MetaCyc, so a group may be only a fragment of its pathway.
Identifiers like saln:SALB1_2580 are KEGG genes, often of other species, which seem to stand in for this genome's matching genes.

1. 2,5-dioxopentanoate:NADP+ 5-oxidoreductase, EC 1.2.1.26, 1.2.1.3
   2,5-Dioxopentanoate + H2O + NADP <=> NADPH + 2-Oxoglutarate + 2 H+  (cytosol)
   Genes: saln:SALB1_2580 or plul:FOB45_07640 or sld:T261_0279 or plul:FOB45_18085 or plul:FOB45_26515

2. GALU, EC 2.7.7.9
   UTP + Glucose-1-phosphate <=> PPi + UDP-glucose  (cytosol)
   Genes: plul:FOB45_16550

3. D-xylose:NAD+ 1-oxidoreductase, EC 1.1.1.121
   beta-D-Xylose + NAD <=> D-Xylonolactone + NADH + H+  (cytosol)
   Genes: plul:FOB45_20205 or mas:Mahau_0648 or pta:HPL003_18945

4. D-Xylonolactone lactonohydrolase, EC 3.1.1.68
   H2O + D-Xylonolactone <=> D-Xylonate + H+  (cytosol)
   Genes: tsv:DSM104635_03103

5. D-Xylonate hydro-lyase, EC 4.2.1.82
   D-Xylonate => H2O + 2-Dehydro-3-deoxy-D-xylonate  (cytosol)
   Genes: plul:FOB45_20190

6. D-xylose:NADP+ 1-oxidoreductase, EC 1.1.1.179
   NADP + beta-D-Xylose <=> NADPH + H+ + D-Xylonolactone  (cytosol)
   Genes: mas:Mahau_0648 or pta:HPL003_18945

7. D-Mannonate:NAD+ 5-oxidoreductase, EC 1.1.1.57
   D-Mannonate + NAD <=> D-Fructuronate + NADH + H+  (cytosol)
   Genes: plul:FOB45_15530

8. D-Altronate:NAD+ 3-oxidoreductase, EC 1.1.1.58
   D-Altronate + NAD <=> D-Tagaturonate + NADH + H+  (cytosol)
   Genes: sbu:SpiBuddy_3010

9. D-Altronate Hydro-Lyase (2-Dehydro-3-Deoxy-D-Gluconate-Forming), EC 4.2.1.7
   D-Altronate => H2O + 2-keto-3-deoxygluconate  (cytosol)
   Genes: plul:FOB45_15520

10. 2-Dehydro-3-deoxy-D-gluconate:NAD+ 5-oxidoreductase, EC 1.1.1.125, 1.1.1.127
   NAD + 2-keto-3-deoxygluconate <=> 2,5-Diketo-3-deoxy-D-gluconate + NADH + H+  (cytosol)
   Genes: plul:FOB45_21245 or vbo:CKY39_06630

11. D-mannonate hydro-lyase, EC 4.2.1.8
   D-Mannonate => H2O + 2-keto-3-deoxygluconate  (cytosol)
   Genes: sgl:SG1838 or plul:FOB45_15525 or plul:FOB45_15550 or csz:CSSP291_08550

12. D-arabinitol:NAD 4-oxidoreductase, EC 1.1.1.11
   D-Lyxitol + NAD <=> NADH + H+ + D-Lyxulose  (cytosol)
   Genes: psts:E05_23030

13. Xylulokinase, EC 2.7.1.17
   D-Lyxulose + ATP <=> D-Xylulose5-phosphate + ADP + H+  (cytosol)
   Genes: plul:FOB45_17050

14. 2,3-cis-polyol(DPN) dehydrogenase (C3-5), EC 1.1.1.9
   Xylitol + NAD <=> NADH + H+ + D-Lyxulose  (cytosol)
   Genes: lpav:PLANPX_5449